One subsystem of 904144.3 (emmamglass/bacterialvaginosis_interactions), a genome-scale metabolic model of Gardnerella greenwoodii 101: 4 reactions and 3 genes.
The model file names no subsystems; reactions are grouped by the subsystem or pathway that their identifiers have in BiGG, VMH, KEGG or MetaCyc, so a group may be only a fragment of its pathway.
Gene identifiers with a prefix, such as rha:RHA1_ro06665, appear to be sequence matches in KEGG and can belong to other species.

1. Aminodeoxychorismate Synthase, EC 2.6.1.85
   Chorismate + L-Glutamine <-> ADC + L-Glutamate  (cytosol)
   Genes: rha:RHA1_ro06665

2. 7,8-dihydrofolate synthetase, EC 6.3.2.12, 6.3.2.17
   Dihydropteroate + ATP + L-Glutamate -> ADP + Phosphate + H+ + Dihydrofolate  (cytosol)
   Genes: gva:HMPREF0424_0464

3. Dihydroneopterin Aldolase, EC 4.1.2.25
   Dihydroneopterin <-> Glycolaldehyde + 6-hydroxymethyl dihydropterin  (cytosol)
   Genes: gvg:HMPREF0421_20443

4. 2-amino-4-hydroxy-6-hydroxymethyldihydropteridine diphosphokinase, EC 2.7.6.3
   6-hydroxymethyl dihydropterin + ATP <-> 2-Amino-4-hydroxy-6-hydroxymethyl-7-8-dihydropteridinediphosphate + AMP + 2 H+  (cytosol)
   Genes: gvg:HMPREF0421_20443

Subsystem: Folate biosynthesis